Pentose and glucuronate interconversions in Streptococcus pneumoniae SPN033038
Subsystem of AGORA2 Streptococcus pneumoniae SPN033038, a genome-scale metabolic model of Streptococcus pneumoniae SPN033038, version 2.01. It holds 6 reactions and 4 genes.

1. L-arabinitol:NADP oxidoreductase (ABTOXy), EC 1.1.1.21
   L-arabinitol + NADP+ <-> L-arabinose + H+ + NADPH  (cytosol)
   Genes: SPN033038_RS02120

2. L-arabinose isomerase (ARAI), EC 5.3.1.4
   L-arabinose <-> L-Ribulose  (cytosol)

3. 2-dehydro-3-deoxygluconokinase (DDGLK), EC 2.7.1.178, 2.7.1.45
   2-Dehydro-3-deoxy-D-gluconate + ATP -> 2-Dehydro-3-deoxy-D-gluconate 6-phosphate + ADP + H+  (cytosol)
   Genes: SPN033038_RS07860

4. L-ribulose-5-phosphate 3-epimerase (RB5PE), EC 5.1.3.22, 5.-.-.-
   L-Ribulose 5-phosphate <-> L-Xylulose 5-phosphate  (cytosol)
   Genes: 869312.3.1010_38.peg

5. L-ribulose-phosphate 4-epimerase (RBP4E), EC 5.1.3.4
   L-Ribulose 5-phosphate <-> D-xylulose 5-phosphate(2-)  (cytosol)
   Genes: SPN033038_RS06235

6. xylose isomerase (XYLI1), EC 5.3.1.5
   aldehydo-D-xylose <-> D-xylulose  (cytosol)

Genes: SPN033038_RS02120, SPN033038_RS07860, 869312.3.1010_38.peg, SPN033038_RS06235